Pseudomonas_SEED_model (YongNie-PKU/GSMM-models): Galactose metabolism
Organism: an organism or community that the file does not name
3 reactions and 9 genes.
The model file names no subsystems; reactions are grouped by the subsystem or pathway that their identifiers have in BiGG, VMH, KEGG or MetaCyc, so a group may be only a fragment of its pathway.

- ATP + D-Tagatose 6-phosphate ⇌ ADP + H+ + D-Tagatose 1,6-biphosphate in the cytosol_0. ATP:D-tagatose-6-phosphate 1-phosphotransferase (EC 2.7.1.11, 2.7.1.144, 2.7.1.56), encoded by ENSB:8K84U8eFNQ_aSl9 and unknown gene.
- UDP-glucose ⇌ UDP-galactose in the cytosol_0. UDPglucose 4-epimerase (EC 5.1.3.2), encoded by ENSB:aBI9BoMXWc-aW4A or ENSB:XCjx4oVD5kEuA1H or ENSB:aKdR4ngoaLNMbiH or ENSB:dF64tDaB76dAOXn or ENSB:TCeDdsHaF8A3Z76 or ENSB:6K2aHNIYkM5RPhq or ENSB:03oVDa7FmjN-s4R.
- 2-Dehydro-3-deoxy-D-galactonate 6-phosphate ⇌ Pyruvate + Glyceraldehyde3-phosphate in the cytosol_0. 2 dehydro 3 deoxy D galactonate 6 phosphate D glyceraldehyde 3 phosphate lyase pyruvate forming (EC 4.1.2.21, 4.1.2.55), encoded by ENSB:rJ5Hnop6n03E0cg.